YT_bin_39_pep (JianfengLiu1/Biohydrogen_GEMs_iMeta): Fructose and mannose metabolism
Organism: an organism or community that the file does not name
3 reactions and 4 genes.
The model file names no subsystems; reactions are grouped by the subsystem or pathway that their identifiers have in BiGG, VMH, KEGG or MetaCyc, so a group may be only a fragment of its pathway.

1. D Fructose 1 phosphate D glyceraldehyde 3 phosphate lyase, EC 4.1.2.13
   D-Fructose 1-phosphate <-> Dihydroxyacetone phosphate + D-Glyceraldehyde  (cytosol)
   Genes: YT_bin_39_GM001917

2. Mannose 1 phosphate guanylyltransferase, EC 2.7.7.13
   GTP + H+ + D-Mannose 1-phosphate -> GDP-D-mannose + Diphosphate  (cytosol)
   Genes: YT_bin_39_GM001929

3. D sorbitol dehydrogenase  D fructose producing, EC 1.1.1.14, 1.1.1.15
   Nicotinamide adenine dinucleotide + D-Sorbitol -> D-Fructose + H+ + Nicotinamide adenine dinucleotide - reduced  (cytosol)
   Genes: YT_bin_39_GM000274 or YT_bin_39_GM000763